150 (SBRG/bigg_models): tRNA Charging
Organism: an organism or community that the file does not name
22 reactions and 23 genes.

- tRNA(Ala) + ATP + L-Alanine → L-Alanyl-tRNA(Ala) + AMP + Diphosphate in the cytosol. Alanyl-tRNA synthetase (EC 6.1.1.7), encoded by ECUMN_3018.
- ATP + tRNA(Arg) + L-Arginine → Diphosphate + AMP + L-Arginyl-tRNA(Arg) in the cytosol. Arginyl-tRNA synthetase (EC 6.1.1.19), encoded by ECUMN_2174.
- tRNA(Asn) + ATP + L-Asparagine → Diphosphate + AMP + L-Asparaginyl-tRNA(Asn) in the cytosol. Asparaginyl-tRNA synthetase (EC 6.1.1.22), encoded by ECUMN_1124.
- L-Aspartate + tRNA(Asp) + ATP → L-Aspartyl-tRNA(Asp) + Diphosphate + AMP in the cytosol. Aspartyl-tRNA synthetase (EC 6.1.1.12, 6.1.1.23), encoded by ECUMN_2164.
- ATP + L-Cysteine + tRNA(Cys) → Diphosphate + AMP + L-Cysteinyl-tRNA(Cys) in the cytosol. Cysteinyl-tRNA synthetase (EC 6.1.1.15, 6.1.1.16), encoded by ECUMN_0566.
- ATP + tRNA(Gln) + L-Glutamine → Diphosphate + AMP + L-Glutaminyl-tRNA(Gln) in the cytosol. Glutaminyl-tRNA synthetase (EC 6.1.1.18), encoded by ECUMN_0765.
- tRNA(Gly) + ATP + Glycine → Diphosphate + Glycyl-tRNA(Gly) + AMP in the cytosol. Glycyl-tRNA synthetase (EC 6.1.1.14), encoded by ECUMN_4069 and ECUMN_4070.
- ATP + tRNA(His) + L-Histidine → L-Histidyl-tRNA(His) + Diphosphate + AMP in the cytosol. Histidyl-tRNA synthetase (EC 6.1.1.21), encoded by ECUMN_2834.
- L-Isoleucine + ATP + tRNA(Ile) → L-Isoleucyl-tRNA(Ile) + AMP + Diphosphate in the cytosol. Isoleucyl-tRNA synthetase (EC 6.1.1.5), encoded by ECUMN_0026.
- tRNA(Leu) + L-Leucine + ATP → Diphosphate + L-Leucyl-tRNA(Leu) + AMP in the cytosol. Leucyl-tRNA synthetase (EC 6.1.1.4), encoded by ECUMN_0736.
- L-Lysine + ATP + tRNA(Lys) → L-Lysine-tRNA (Lys) + AMP + Diphosphate in the cytosol. Lysyl-tRNA synthetase (EC 6.1.1.6), encoded by ECUMN_3232 or ECUMN_3232.
- ATP + tRNA(Met) + L-Methionine → Diphosphate + AMP + L-Methionyl-tRNA (Met) in the cytosol. Methionyl-tRNA synthetase (EC 6.1.1.10), encoded by ECUMN_2446.
- L-Methionyl-tRNA (Met) + 10-Formyltetrahydrofolate → H+ + N-Formylmethionyl-tRNA + 5,6,7,8-Tetrahydrofolate in the cytosol. Methionyl-tRNA formyltransferase (EC 2.1.2.9), encoded by ECUMN_3761.
- tRNA(Phe) + ATP + L-Phenylalanine → L-Phenylalanyl-tRNA(Phe) + AMP + Diphosphate in the cytosol. Phenylalanyl-tRNA synthetase (EC 6.1.1.20), encoded by ECUMN_2004 and ECUMN_2005.
- ATP + tRNA(Pro) + L-Proline → Diphosphate + AMP + L-Prolyl-tRNA(Pro) in the cytosol. Prolyl-tRNA synthetase (EC 6.1.1.15), encoded by ECUMN_0192.
- L-Serine + ATP + tRNA(Ser) → L-Seryl-tRNA(Ser) + Diphosphate + AMP in the cytosol. Seryl-tRNA synthetase (EC 6.1.1.11), encoded by ECUMN_1088.
- ATP + tRNA(SeCys) + L-Serine → L-Seryl-tRNA(Sec) + AMP + Diphosphate in the cytosol. Seryl-tRNA synthetase (selenocystein) (EC 6.1.1.11), encoded by ECUMN_1088.
- L-Seryl-tRNA(Sec) + Selenophosphate → Phosphate + H+ + L-Selenocysteinyl-tRNA(Sec) in the cytosol. Selenocysteine synthase (EC 2.9.1.1), encoded by ECUMN_4106.
- ATP + tRNA(Thr) + L-Threonine → Diphosphate + L-Threonyl-tRNA(Thr) + AMP in the cytosol. Threonyl-tRNA synthetase (EC 6.1.1.3), encoded by ECUMN_2009.
- tRNA(Trp) + L-Tryptophan + ATP → AMP + Diphosphate + L-Tryptophanyl-tRNA(Trp) in the cytosol. Tryptophanyl-tRNA synthetase (EC 6.1.1.2), encoded by ECUMN_3842.
- L-Tyrosine + ATP + tRNA(Tyr) → Diphosphate + AMP + L-Tyrosyl-tRNA(Tyr) in the cytosol. Tyrosyl-tRNA synthetase (EC 6.1.1.1), encoded by ECUMN_1928.
- tRNA(Val) + L-Valine + ATP → Diphosphate + AMP + L-Valyl-tRNA(Val) in the cytosol. Valyl-tRNA synthetase (EC 6.1.1.9), encoded by ECUMN_4790.